Cardiolipin Biosynthesis CL(14:0/22:5(7Z,10Z,13Z,16Z,19Z)/18:1(9Z)/14:0) (SMP0221192)

Organism: Homo sapiens
Category: Metabolite Pathway / Metabolic

Summary:
Cardiolipin (CL) is an important component of the inner mitochondrial membrane where it constitutes about 20% of the total lipid composition. It is essential for the optimal function of numerous enzymes that are involved in mitochondrial energy metabolism (Wikipedia). Cardiolipin biosynthesis occurs mainly in the mitochondria, but there also exists an alternative synthesis route for CDP-diacylglycerol that takes place in the endoplasmic reticulum. This second route may supplement this pathway. All membrane-localized enzymes are coloured dark green in the image. First, dihydroxyacetone phosphate (or glycerone phosphate) from glycolysis is used by the cytosolic enzyme glycerol-3-phosphate dehydrogenase [NAD(+)] to synthesize sn-glycerol 3-phosphate. Second, the mitochondrial outer membrane enzyme glycerol-3-phosphate acyltransferase esterifies an acyl-group to the sn-1 position of sn-glycerol 3-phosphate to form 1-acyl-sn-glycerol 3-phosphate (lysophosphatidic acid or LPA). Third, the enzyme 1-acyl-sn-glycerol-3-phosphate acyltransferase converts LPA into phosphatidic acid (PA or 1,2-diacyl-sn-glycerol 3-phosphate) by esterifying an acyl-group to the sn-2 position of the glycerol backbone. PA is then transferred to the inner mitochondrial membrane to continue cardiolipin synthesis. Fourth, magnesium-dependent phosphatidate cytidylyltransferase catalyzes the conversion of PA into CDP-diacylglycerol. Fifth, CDP-diacylglycerol--glycerol-3-phosphate 3-phosphatidyltransferase synthesizes phosphatidylglycerophosphate (PGP). Sixth, phosphatidylglycerophosphatase and protein-tyrosine phosphatase dephosphorylates PGP to form phosphatidylglycerol (PG). Last, cardiolipin synthase catalyzes the synthesis of cardiolipin by transferring a phosphatidyl group from a second CDP-diacylglycerol to PG. It requires a divalent metal cation cofactor.

Reactions among these elements:
1. Dihydroxyacetone phosphate + NADH => Glycerol 3-phosphate + NAD; enzyme: Glycerol-3-phosphate dehydrogenase [NAD(+)], cytoplasmic (GPD1)
2. CDP-DG(14:0/18:1(9Z)) + Glycerol 3-phosphate => PGP(14:0/18:1(9Z)) + Cytidine monophosphate; enzyme: CDP-diacylglycerol--glycerol-3-phosphate 3-phosphatidyltransferase, mitochondrial
3. Tetradecanoyl-CoA  + Glycerol 3-phosphate => Coenzyme A + LysoPA(14:0/0:0); enzyme: Glycerol-3-phosphate acyltransferase (GPAM), glycerol-3-phosphate acyltransferase
4. LysoPA(14:0/0:0) + Oleoyl-CoA => Coenzyme A + PA(14:0/18:1(9Z)); enzyme: 1-Acyl-sn-glycerol-3-phosphate acyltransferase epsilon

Proteins:
Glycerol-3-phosphate dehydrogenase [NAD(+)], cytoplasmic (GPD1, P21695); 1-Acyl-sn-glycerol-3-phosphate acyltransferase epsilon (AGPAT5, Q9NUQ2); Phosphatidate cytidylyltransferase 2 (CDS2, O95674); CDP-diacylglycerol--glycerol-3-phosphate 3-phosphatidyltransferase, mitochondrial (PGS1, Q32NB8); Phosphatidylglycerophosphatase and protein-tyrosine phosphatase 1 (PTPMT1, Q8WUK0); Cardiolipin synthase (CRLS1, Q9UJA2); Glycerol-3-phosphate acyltransferase

Genes in the diagram:
GPAM

Metabolites:
CDP-DG(14:0/18:1(9Z)); Coenzyme A; Cytidine monophosphate; Cytidine triphosphate; Dihydroxyacetone phosphate; Glycerol 3-phosphate; Hydrogen Ion; LysoPA(14:0/0:0); NAD; NADH; Oleoyl-CoA; PA(14:0/18:1(9Z)); PG(16:0/16:0); PGP(14:0/18:1(9Z)); Phosphate; Pyrophosphate; Tetradecanoyl-CoA ; Water

References:
PMID 16678169, PMID 21173190, PMID 22409430, PMID 16460752, PMID 24549054, PMID 7772607, PMID 14702039, PMID 17974005